# Acarbose and validamycin biosynthesis - Escherichia coli LY180
KEGG pathway ecol00525
Organism: Escherichia coli LY180 (Prokaryotes > Bacteria > Enterobacteria > Escherichia)
Derived from the reference map by orthology, which does not show that the pathway is active here.
Class: Metabolism > Biosynthesis of other secondary metabolites

## Reactions
D-Glucose 1-phosphate => dTDP-glucose. dTTP + D-Glucose 1-phosphate <=> Diphosphate + dTDP-glucose (R02328, EC 2.7.7.24). Catalysed by glucose-1-phosphate thymidylyltransferase: LY180_19620.
dTDP-glucose => dTDP-4-oxo-6-deoxy-D-glucose. dTDP-glucose <=> dTDP-4-oxo-6-deoxy-D-glucose + H2O (R06513, EC 4.2.1.46). Catalysed by dTDP-glucose 4,6-dehydratase: LY180_19615.
